Citric Acid Cycle in an organism or community that the file does not name
Subsystem of BovataMiyake (maureencarey/paradigm), a genome-scale metabolic model of an organism or community that the file does not name. It holds 13 reactions and 13 genes.
The model file names no subsystems; reactions are grouped by the subsystem or pathway that their identifiers have in BiGG, VMH, KEGG or MetaCyc, so a group may be only a fragment of its pathway.

- ATP + CoA + Succinate -> ADP + Phosphate + Succinyl-CoA in the cytosol. Succinyl-CoA synthetase (ADP-forming) (EC 6.2.1.5), encoded by (BOVATA_002810-t37_1-p1 and BOVATA_018000-t37_1-p1) or BOVATA_002810-t37_1-p1 or BOVATA_018000-t37_1-p1.
- FAD + Succinate -> FADH2 + Fumarate in the cytosol. Succinate dehydrogenase (EC 1.3.5.1), encoded by BOVATA_038180-t37_1-p1.
- Fumarate + H2O -> L-Malate in the cytosol. Fumarase (EC 4.2.1.2), encoded by BOVATA_028310-t37_1-p1.
- L-Malate + Ubiquinone-8 -> Oxaloacetate + Ubiquinol-8 in the cytosol. Malate dehydrogenase (ubiquinone 8 as acceptor), encoded by BOVATA_042530-t37_1-p1.
- Acetyl-CoA + H2O + Oxaloacetate -> Citrate + CoA + H+ in the cytosol. Citrate synthase (EC 2.3.3.1, 2.3.3.16, 2.3.3.3), encoded by BOVATA_022950-t37_1-p1.
- Citrate -> Cis-Aconitate + H2O in the cytosol. Aconitase (half-reaction A, Citrate hydro-lyase) (EC 4.2.1.3), encoded by BOVATA_040750-t37_1-p1.
- Cis-Aconitate + H2O -> Isocitrate in the cytosol. Aconitase (half-reaction B, Isocitrate hydro-lyase) (EC 4.2.1.3), encoded by BOVATA_040750-t37_1-p1.
- Isocitrate + NADP+ -> 2-Oxoglutarate + CO2 + NADPH in the cytosol. Isocitrate dehydrogenase (NADP) (EC 1.1.1.42), encoded by BOVATA_003350-t37_1-p1.
- 2-Oxoglutarate + CoA + NAD+ -> CO2 + NADH + Succinyl-CoA in the cytosol. 2-Oxogluterate dehydrogenase (EC 1.8.1.4, 2.3.1.61, 1.2.1.52, 1.2.4.2), encoded by (BOVATA_012370-t37_1-p1 and BOVATA_027870-t37_1-p1 and BOVATA_038160-t37_1-p1) or (BOVATA_012370-t37_1-p1 and BOVATA_027870-t37_1-p1) or (BOVATA_012370-t37_1-p1 and BOVATA_038160-t37_1-p1) or BOVATA_012370-t37_1-p1 or BOVATA_027870-t37_1-p1 or BOVATA_033290-t37_1-p1.
- Citrate -> Isocitrate in the cytosol. Aconitate hydratase (EC 4.2.1.3), encoded by BOVATA_040750-t37_1-p1.
- L-Malate + Menaquinone 8 -> Menaquinol 8 + Oxaloacetate in the cytosol. Malate dehydrogenase (menaquinone 8 as acceptor), encoded by BOVATA_042530-t37_1-p1.
- L-Malate + NAD+ -> H+ + NADH + Oxaloacetate in the cytosol. Malate dehydrogenase (EC 1.1.1.37, 1.1.1.299), encoded by BOVATA_017000-t37_1-p1.
- CoA + S Succinyldihydrolipoamide -> Dihydrolipoamide + Succinyl-CoA in the cytosol. Oxoglutarate dehydrogenase (dihydrolipoamide S-succinyltransferase) (EC 2.3.1.61), encoded by BOVATA_012370-t37_1-p1.

Genes: BOVATA_028310-t37_1-p1, BOVATA_042530-t37_1-p1, BOVATA_002810-t37_1-p1, BOVATA_018000-t37_1-p1, BOVATA_038180-t37_1-p1, BOVATA_040750-t37_1-p1, BOVATA_012370-t37_1-p1, BOVATA_022950-t37_1-p1, BOVATA_027870-t37_1-p1, BOVATA_038160-t37_1-p1, BOVATA_033290-t37_1-p1, BOVATA_003350-t37_1-p1, BOVATA_017000-t37_1-p1